One subsystem of Lactobacillus sp. UMNPBX6 (Tjmoutinho/Lactobacillus), a genome-scale metabolic model of Lactobacillus sp. UMNPBX6: 14 reactions and 14 genes.
The model file names no subsystems; reactions are grouped by the subsystem or pathway that their identifiers have in BiGG, VMH, KEGG or MetaCyc, so a group may be only a fragment of its pathway.

reaction | equation | compartment | EC | gene rule | PMID
ATP:D-ribose 5-phosphotransferase | ATP + D-Ribose <-> ADP + H+ + ribose-5-phosphate | cytosol | 2.7.1.15 | 2042041_._3_._peg_._1076 | -
ATP:D-ribose-5-phosphate diphosphotransferase | ATP + ribose-5-phosphate <-> AMP + H+ + PRPP | cytosol | 2.7.6.1 | 2042041_._3_._peg_._2003 or 2042041_._3_._peg_._619 | -
D-Ribose 1,5-phosphomutase | Ribose 1-phosphate <-> ribose-5-phosphate | cytosol | 5.4.2.2, 5.4.2.7 | 2042041_._3_._peg_._646 | -
ATP:2-dehydro-3-deoxy-D-gluconate 6-phosphotransferase | ATP + 2-keto-3-deoxygluconate <-> ADP + H+ + 2-Keto-3-deoxy-6-phosphogluconate | cytosol | 2.7.1.178, 2.7.1.45 | 2042041_._3_._peg_._1990 | -
ATP:(R)-glycerate 2-phosphotransferase | ATP + Glycerate <-> ADP + H+ + 2-Phospho-D-glycerate | cytosol | 2.7.1.-, 2.7.1.165, 2.7.1.31 | 2042041_._3_._peg_._893 | -
2-deoxy-D-ribose-5-phosphate acetaldehyde-lyase (D-glyceraldehyde-3-phosphate-forming) | deoxyribose-5-phosphate <-> Acetaldehyde + Glyceraldehyde3-phosphate | cytosol | 4.1.2.4 | 2042041_._3_._peg_._581 | -
Deoxyribokinase | ADP + H+ + deoxyribose-5-phosphate <-> ATP + Thyminose | cytosol | 2.7.1.15 | 2042041_._3_._peg_._1076 | -
ATP:D-Gluconate 6-phosphotransferase | ATP + GLCN <-> ADP + H+ + 6-Phospho-D-gluconate | cytosol | 2.7.1.12 | 2042041_._3_._peg_._1537 or 2042041_._3_._peg_._1537 | -
6-Phospho-D-gluconate:NADP+ 2-oxidoreductase (decarboxylating) | NADP + 6-Phospho-D-gluconate -> NADPH + CO2 + D-Ribulose5-phosphate | cytosol | 1.1.1.351, 1.1.1.44 | 2042041_._3_._peg_._1876 | -
D-Ribulose-5-phosphate 3-epimerase | D-Ribulose5-phosphate <-> D-Xylulose5-phosphate | cytosol | 5.1.3.1 | 2042041_._3_._peg_._352 or 2042041_._3_._peg_._1199 | -
D-Xylulose 5-phosphate D-glyceraldehyde-3-phosphate-lyase (adding phosphate; acetyl-phosphate-forming) | Phosphate + D-Xylulose5-phosphate -> H2O + Glyceraldehyde3-phosphate + Acetylphosphate | cytosol | 4.1.2.22, 4.1.2.9 | 2042041_._3_._peg_._814 | -
D-ribose-5-phosphate aldose-ketose-isomerase | D-Ribulose5-phosphate -> ribose-5-phosphate | cytosol | 5.3.1.6 | - | -
beta-D-Glucose-6-phosphate:NADP+ 1-oxoreductase | NADP + beta-D-Glucose 6-phosphate <-> NADPH + H+ + 6-phospho-D-glucono-1-5-lactone | cytosol | 1.1.1.49 | 2042041_._3_._peg_._1047 | -
6-Phospho-D-glucono-1,5-lactone lactonohydrolase | H2O + 6-phospho-D-glucono-1-5-lactone -> H+ + 6-Phospho-D-gluconate | cytosol | 3.1.1.31 | 2042041_._3_._peg_._128 | -

Genes: 2042041_._3_._peg_._1076, 2042041_._3_._peg_._1990, 2042041_._3_._peg_._352, 2042041_._3_._peg_._1199, 2042041_._3_._peg_._893, 2042041_._3_._peg_._128, 2042041_._3_._peg_._581, 2042041_._3_._peg_._2003, 2042041_._3_._peg_._619, 2042041_._3_._peg_._1876, 2042041_._3_._peg_._814, 2042041_._3_._peg_._1537, 2042041_._3_._peg_._1047, 2042041_._3_._peg_._646

Subsystem: Pentose phosphate pathway